One subsystem of 1227363.6 (emmamglass/ProbioticsAndWomensHealth), a genome-scale metabolic model of Ligilactobacillus saerimneri 30a: 11 reactions and 10 genes.
The model file names no subsystems; reactions are grouped by the subsystem or pathway that their identifiers have in BiGG, VMH, KEGG or MetaCyc, so a group may be only a fragment of its pathway.
The model names genes by KEGG entries, such as car:cauri_1343. These are probably homologs, not this organism's own genes.

- Ornithine → L-Proline + NH3 in the cytosol. L-Ornithine Ammonia-Lyase (Cyclizing; L-Proline-Forming) (EC 4.3.1.12), encoded by car:cauri_1343.
- NADP + L-Proline ⇌ 1-Pyrroline-5-carboxylate + NADPH + 2 H+ in the cytosol. 1-pyrroline-5-carboxylate reductase (EC 1.5.1.2), encoded by fpla:A4U99_07255 or lng:BSQ50_02055.
- NAD + L-Proline ⇌ NADH + 2 H+ + 1-Pyrroline-5-carboxylate in the cytosol. 1-pyrroline-5-carboxylate reductase (EC 1.5.1.2), encoded by fpla:A4U99_07255 or lng:BSQ50_02055.
- trans-4-Hydroxy-L-proline + NAD ⇌ 3-Hydroxy-L-1-pyrroline-5-carboxylate + NADH + 2 H+ in the cytosol. HPROa (EC 1.5.1.2), encoded by fpla:A4U99_07255 or lng:BSQ50_02055.
- NADP + trans-4-Hydroxy-L-proline ⇌ NADPH + 2 H+ + 3-Hydroxy-L-1-pyrroline-5-carboxylate in the cytosol. L-hydroxyproline dehydrogenase (NADP) (EC 1.5.1.2), encoded by fpla:A4U99_07255 or lng:BSQ50_02055.
- Ornithine + H+ → Putrescine + CO2 in the cytosol. Ornithine Decarboxylase (EC 4.1.1.17), encoded by lzh:D1B17_01270 or lros:LROSL1_1493.
- Acetyl-CoA + Putrescine → N-Acetylputrescine + CoA + H+ in the cytosol. Acetyl-Coa:Putrescine N-Acetyltransferase (EC 2.3.1.57), encoded by bvu:BVU_2973.
- 4-Guanidinobutanamide + H2O → 4-Guanidinobutanoate + NH3 in the cytosol. 4-Guanidinobutanamide amidohydrolase (EC 3.5.1.4), encoded by lagg:B0E33_10030.
- Acetyl-CoA + L-Glutamate → N-Acetyl-L-glutamate + CoA + H+ in the cytosol. Amino-Acid N-Acetyltransferase (EC 2.3.1.1), encoded by cthd:CDO33_12115.
- gamma-L-Glutamylputrescine + H2O + O2 → gamma-glutamyl-gamma-butyraldehyde + NH3 + H2O2 in the cytosol. rxn05124 (EC 1.4.3.-, 1.4.3.M3), encoded by bac:BamMC406_5161.
- N-Methylhydantoin + 2 H2O + ATP → N-Carbamoylsarcosine + ADP + Phosphate + 2 H+ in the cytosol. N-Methylimidazolidine-2,4-dione amidohydrolase (ATP-hydrolysing) (EC 3.5.2.14), encoded by dalk:DSCA_17800.

Genes: car:cauri_1343, fpla:A4U99_07255, lng:BSQ50_02055, lzh:D1B17_01270, lros:LROSL1_1493, lagg:B0E33_10030, bvu:BVU_2973, cthd:CDO33_12115, bac:BamMC406_5161, dalk:DSCA_17800

Subsystem: Arginine and proline metabolism